Nicotinate and nicotinamide metabolism in an organism or community that the file does not name
Subsystem of gapfilled_cpd00345_c0 (C-CoMP-STC/GEM-mit1002), a genome-scale metabolic model of an organism or community that the file does not name. It holds 12 reactions and 15 genes.
The model file names no subsystems; reactions are grouped by the subsystem or pathway that their identifiers have in BiGG, VMH, KEGG or MetaCyc, so a group may be only a fragment of its pathway.

reaction | equation | compartment | EC | gene rule | PMID
NAD+ phosphohydrolase | H2O + NAD => AMP + 2 H+ + Nicotinamide ribonucleotide | cytosol | 3.6.1.22, 3.6.1.9 | 3676 | -
Nicotinamide ribonucleotide phosphohydrolase | H2O + Nicotinamide ribonucleotide => Phosphate + N-Ribosylnicotinamide | cytosol | 3.1.3.5 | 684 | -
Nicotinamide-D-ribonucleotide amidohydrolase | H2O + Nicotinamide ribonucleotide <=> NH3 + Nicotinate ribonucleotide | cytosol | 3.5.1.42 | 930 | -
Nicotinate D-ribonucleotide phosphohydrolase | H2O + Nicotinate ribonucleotide => Phosphate + Nicotinate D-ribonucleoside | cytosol | 3.1.3.5 | 849 or 498 or 684 | -
ATP:nicotinamide-nucleotide adenylyltransferase | ATP + Nicotinate ribonucleotide <=> PPi + Deamido-NAD | cytosol | 2.7.7.1, 2.7.7.18 | 1777 | -
deamido-NAD+:ammonia ligase (AMP-forming) | ATP + NH3 + Deamido-NAD => NAD + PPi + AMP + 2 H+ | cytosol | 6.3.1.5, 6.3.5.1 | 2637 | -
ATP:nicotinamide-nucleotide adenylyltransferase | ATP + Nicotinamide ribonucleotide => NAD + PPi | cytosol | 2.7.7.1, 2.7.7.18 | 1777 | -
NADPH:NAD+ oxidoreductase (B-specific) | NAD + NADPH <=> NADH + NADP | cytosol | 1.6.1.1, 1.6.1.2, 1.6.1.3 | 3260 or 3786 or 3788 or 3787 | -
ATP:NAD+ 2'-phosphotransferase | ATP + NAD => NADP + ADP + H+ | cytosol | 2.7.1.23 | 1392 | -
L-aspartate:oxygen oxidoreductase | O2 + L-Aspartate => H2O2 + H+ + Iminoaspartate | cytosol | 1.4.3.16 | 2630 | -
glycerone phosphate:iminosuccinate alkyltransferase (cyclizing) | Glycerone-phosphate + Iminoaspartate => 2 H2O + Phosphate + Quinolinate | cytosol | 2.5.1.72 | 1301 | -
Nicotinate-nucleotide:pyrophosphate phosphoribosyltransferase (carboxylating) | H+ + PRPP + Quinolinate => CO2 + PPi + Nicotinate ribonucleotide | cytosol | 2.4.2.19 | 2905 | -